The Consensus Genome-Scale Metabolic Model of Yeast (hongzhonglu/digital_cell_course): Phenylalanine metabolism
Organism: Saccharomyces cerevisiae S288C
4 reactions and 7 genes.

reaction | equation | compartment | EC | gene rule | PMID
aldehyde dehydrogenase (2-phenylethanol, NAD) | H+ + NADH + phenylacetaldehyde -> 2-phenylethanol + NAD | cytoplasm | 1.1.1.-, 1.1.1.1, 1.1.1.284 | ADH5 or SFA1 or ADH1 | 12702265
aldehyde dehydrogenase (2-phenylethanol, NAD) | H+ + NADH + phenylacetaldehyde -> 2-phenylethanol + NAD | mitochondrion | 1.1.1.1 | ADH4 or ADH3 | 12499363
aldehyde dehydrogenase (2-phenylethanol, NADP) | H+ + NADPH + phenylacetaldehyde -> 2-phenylethanol + NADP(+) | cytoplasm | 1.1.1.2 | ADH7 or ADH6 | 11742541, 12423374
R06790 | H+ + phenylacetic acid -> 4-hydroxyphenyl acetate | cytoplasm | - | - | -

Genes: ADH5, SFA1, ADH1, ADH4, ADH3, ADH7, ADH6